Latilactobacillus_curvatus_ELA204029_testmultiplegenomes (TheMEMOLab/SalmonMicrobialGenomeAtlas_SMGA): Reactions with no subsystem (part 2 of 2)
Organism: Latilactobacillus curvatus
198 reactions and 173 genes.

- H2O + 1,6-anhydrous-N-Acetylmuramyl-tripeptide ⇌ L-alanine-D-glutamate-meso-2,6-diaminoheptanedioate + 1,6-anhydrous-N-Acetylmuramate in the cytosol. anhydrous N Acetylmuramyl tripeptide amidase, encoded by Latilactobacillus_curvatus_ELA204029__testmultiplegenomes.RAST.CDS.1778 or Latilactobacillus_curvatus_ELA204029__testmultiplegenomes.RAST.CDS.1316.
- H2O + 1,6-anhydrous-N-Acetylmuramyl-tetrapeptide ⇌ 1,6-anhydrous-N-Acetylmuramate + L-alanine-D-glutamate-meso-2,6-diaminoheptanedioate-D-alanine in the cytosol. anhydrous N Acetylmuramyl tetrapeptide amidase, encoded by Latilactobacillus_curvatus_ELA204029__testmultiplegenomes.RAST.CDS.1778 or Latilactobacillus_curvatus_ELA204029__testmultiplegenomes.RAST.CDS.1316.
- ATP + 1,2-Diacyl-sn-glycerol (didodecanoyl, n-C12:0) → ADP + 1,2-didodecanoyl-sn-glycerol 3-phosphate in the cytosol. diacylglycerol kinase n C12 0 (EC 2.7.1.107), encoded by Latilactobacillus_curvatus_ELA204029__testmultiplegenomes.RAST.CDS.1714.
- CTP + 1,2-didodecanoyl-sn-glycerol 3-phosphate → H+ + Diphosphate + CDP-1,2-didodecanoylglycerol in the cytosol. CDP diacylglycerol synthetase n C12 0 (EC 2.7.7.41), encoded by Latilactobacillus_curvatus_ELA204029__testmultiplegenomes.RAST.CDS.1233.
- ATP + 1,2-Diacyl-sn-glycerol (ditetradecanoyl, n-C14:0) → ADP + 1,2-ditetradecanoyl-sn-glycerol 3-phosphate in the cytosol. diacylglycerol kinase n C14 0 (EC 2.7.1.107), encoded by Latilactobacillus_curvatus_ELA204029__testmultiplegenomes.RAST.CDS.1714.
- CTP + 1,2-ditetradecanoyl-sn-glycerol 3-phosphate → H+ + Diphosphate + CDP-1,2-ditetradecanoylglycerol in the cytosol. CDP diacylglycerol synthetase n C14 0 (EC 2.7.7.41), encoded by Latilactobacillus_curvatus_ELA204029__testmultiplegenomes.RAST.CDS.1233.
- ATP + 1,2-Diacyl-sn-glycerol (ditetradec-7-enoyl, n-C14:1) → ADP + 1,2-ditetradec-7-enoyl-sn-glycerol 3-phosphate in the cytosol. diacylglycerol kinase n C14 1 (EC 2.7.1.107), encoded by Latilactobacillus_curvatus_ELA204029__testmultiplegenomes.RAST.CDS.1714.
- CTP + 1,2-ditetradec-7-enoyl-sn-glycerol 3-phosphate → H+ + Diphosphate + CDP-1,2-ditetradec-7-enoylglycerol in the cytosol. CDP diacylglycerol synthetase n C14 1 (EC 2.7.7.41), encoded by Latilactobacillus_curvatus_ELA204029__testmultiplegenomes.RAST.CDS.1233.
- ATP + 1,2-Diacyl-sn-glycerol (dihexadecanoyl, n-C16:0) → ADP + 1,2-dihexadecanoyl-sn-glycerol 3-phosphate in the cytosol. diacylglycerol kinase n C16 0 (EC 2.7.1.107), encoded by Latilactobacillus_curvatus_ELA204029__testmultiplegenomes.RAST.CDS.1714.
- CTP + 1,2-dihexadecanoyl-sn-glycerol 3-phosphate → H+ + Diphosphate + CDP-1,2-dihexadecanoylglycerol in the cytosol. CDP diacylglycerol synthetase n C16 0 (EC 2.7.7.41), encoded by Latilactobacillus_curvatus_ELA204029__testmultiplegenomes.RAST.CDS.1233.
- ATP + 1,2-Diacyl-sn-glycerol (dihexadec-9-enoyl, n-C16:1) → ADP + 1,2-dihexadec-9-enoyl-sn-glycerol 3-phosphate in the cytosol. diacylglycerol kinase n C16 1 (EC 2.7.1.107), encoded by Latilactobacillus_curvatus_ELA204029__testmultiplegenomes.RAST.CDS.1714.
- CTP + 1,2-dihexadec-9-enoyl-sn-glycerol 3-phosphate → H+ + Diphosphate + CDP-1,2-dihexadec-9-enoylglycerol in the cytosol. CDP diacylglycerol synthetase n C16 1 (EC 2.7.7.41), encoded by Latilactobacillus_curvatus_ELA204029__testmultiplegenomes.RAST.CDS.1233.
- ATP + 1,2-Diacyl-sn-glycerol (dioctadecanoyl, n-C18:0) → ADP + 1,2-dioctadecanoyl-sn-glycerol 3-phosphate in the cytosol. diacylglycerol kinase n C18 0 (EC 2.7.1.107), encoded by Latilactobacillus_curvatus_ELA204029__testmultiplegenomes.RAST.CDS.1714.
- CTP + 1,2-dioctadecanoyl-sn-glycerol 3-phosphate → H+ + Diphosphate + CDP-1,2-dioctadecanoylglycerol in the cytosol. CDP diacylglycerol synthetase n C18 0 (EC 2.7.7.41), encoded by Latilactobacillus_curvatus_ELA204029__testmultiplegenomes.RAST.CDS.1233.
- ATP + 1,2-Diacyl-sn-glycerol (dioctadec-11-enoyl, n-C18:1) ⇌ ADP + 1,2-dioctadec-11-enoyl-sn-glycerol 3-phosphate in the cytosol. diacylglycerol kinase n C18 1 (EC 2.7.1.107), encoded by Latilactobacillus_curvatus_ELA204029__testmultiplegenomes.RAST.CDS.1714.
- CTP + 1,2-dioctadec-11-enoyl-sn-glycerol 3-phosphate → H+ + Diphosphate + CDP-1,2-dioctadec-11-enoylglycerol in the cytosol. CDP diacylglycerol synthetase n C18 1 (EC 2.7.7.41), encoded by Latilactobacillus_curvatus_ELA204029__testmultiplegenomes.RAST.CDS.1233.
- Enterochelin + Iron (Fe3+) → Fe-enterobactin in the extracellular space. enterobactin FeIII binding spontaneous, encoded by unknown gene.
- ATP + Heptosyl-heptosyl-kdo2-lipidA → ADP + 4 H+ + Phospho-heptosyl-heptosyl-kdo2-lipidA in the cytosol. LPS heptose kinase I LPS core synthesis, encoded by unknown gene.
- ADP-L-glycero-D-manno-heptose + Phospho-heptosyl-heptosyl-kdo2-lipidA → ADP + Heptosyl-phospho-heptosyl-heptosyl-kdo2-lipidA in the cytosol. heptosyltransferase III LPS core synthesis, encoded by unknown gene.
- ATP + Heptosyl-phospho-heptosyl-heptosyl-kdo2-lipidA → ADP + H+ + Phospho-heptosyl-phospho-heptosyl-heptosyl-kdo2-lipidA in the cytosol. LPS heptose kinase II LPS core synthesis, encoded by unknown gene.
- CMP-3-deoxy-D-manno-octulosonate + Phospho-heptosyl-phospho-heptosyl-heptosyl-kdo2-lipidA → H+ + CMP + Kdo-phospho-heptosyl-phospho-heptosyl-heptosyl-kdo2-lipidA in the cytosol. 3 deoxy D manno octulosonic acid transferase III LPS core biosynthesis, encoded by unknown gene.
- 4 H+ + DTDP-L-rhamnose + Kdo-phospho-heptosyl-phospho-heptosyl-heptosyl-kdo2-lipidA → DTDP + Inner core oligosaccharide lipid A (E coli) in the cytosol. rhamnosyltransferase I LPS core biosynthesis, encoded by unknown gene.
- UDPglucose + Inner core oligosaccharide lipid A (E coli) → 4 H+ + UDP + Glucosyl-inner core oligosaccharide lipid A in the cytosol. glucosyltransferase I LPS core synthesis, encoded by unknown gene.
- UDPglucose + Glucosyl-inner core oligosaccharide lipid A → UDP + Galactosyl-glucosyl-inner core oligosaccharide lipid A in the cytosol. galactosyltransferase I LPS core synthesis, encoded by unknown gene.
- UDPglucose + Galactosyl-glucosyl-inner core oligosaccharide lipid A → UDP + Glucosyl-galactosyl-glucosyl-inner core oligosaccharide lipid A in the cytosol. glucosyltransferase II LPS core synthesis, encoded by unknown gene.
- UDPglucose + Glucosyl-galactosyl-glucosyl-inner core oligosaccharide lipid A → UDP + Glucosyl-glucosyl-galactosyl-glucosyl-inner core oligosaccharide lipid A in the cytosol. glucosyltransferase III LPS core synthesis, encoded by unknown gene.
- ADP-L-glycero-D-manno-heptose + Glucosyl-glucosyl-galactosyl-glucosyl-inner core oligosaccharide lipid A → ADP + Core oligosaccharide lipid A in the cytosol. heptosyltransferase IV LPS core synthesis, encoded by unknown gene.
- L-Lactate + Ubiquinone-8 → Pyruvate + Ubiquinol-8 in the cytosol. lactate oxidation (EC 1.1.2.3), encoded by Latilactobacillus_curvatus_ELA204029__testmultiplegenomes.RAST.CDS.1418.
- H2O + 2-tetradec-7-enoyl-sn-glycerol 3-phosphate → 2 H+ + Glycerol 3-phosphate + Tetradecenoate (n-C14:1) in the cytosol. Lysophospholipase L2 2 acylglycerophosphotidate n C14 1 (EC 3.1.1.5), encoded by Latilactobacillus_curvatus_ELA204029__testmultiplegenomes.RAST.CDS.1820 or Latilactobacillus_curvatus_ELA204029__testmultiplegenomes.RAST.CDS.1819.
- H2O + 2-Acyl-sn-glycero-3-phosphoethanolamine (n-C14:1) → H+ + Sn-Glycero-3-phosphoethanolamine + Tetradecenoate (n-C14:1) in the cytosol. Lysophospholipase L2 2 acylglycerophosphoethanolamine n C14 1 (EC 3.1.1.5), encoded by Latilactobacillus_curvatus_ELA204029__testmultiplegenomes.RAST.CDS.1820 or Latilactobacillus_curvatus_ELA204029__testmultiplegenomes.RAST.CDS.1819.
- H2O + 2-Acyl-sn-glycero-3-phosphoglycerol (n-C14:1) → H+ + Tetradecenoate (n-C14:1) + Glycerophosphoglycerol in the cytosol. Lysophospholipase L2 2 acylglycerophosphoglycerol n C14 1 (EC 3.1.1.5), encoded by Latilactobacillus_curvatus_ELA204029__testmultiplegenomes.RAST.CDS.1820 or Latilactobacillus_curvatus_ELA204029__testmultiplegenomes.RAST.CDS.1819.
- H2O + Two disacharide linked murein units, pentapeptide crosslinked tetrapeptide (A2pm->D-ala) (middle of chain) ⇌ D-Alanine + Two disacharide linked murein units, tetrapeptide corsslinked tetrapeptide (A2pm->D-ala) (middle of chain) in the cytosol. murein D D carboxypeptidase murein5px4p periplasm (EC 3.4.16.4), encoded by Latilactobacillus_curvatus_ELA204029__testmultiplegenomes.RAST.CDS.211 or Latilactobacillus_curvatus_ELA204029__testmultiplegenomes.RAST.CDS.992.
- H2O + Two linked disacharide pentapeptide and tetrapeptide murein units (uncrosslinked, middle of chain) ⇌ D-Alanine + Two linked disacharide tetrapeptide murein units (uncrosslinked, middle of chain) in the cytosol. murein D D carboxypeptidase murein5p4p periplasm (EC 3.4.16.4), encoded by Latilactobacillus_curvatus_ELA204029__testmultiplegenomes.RAST.CDS.992 or Latilactobacillus_curvatus_ELA204029__testmultiplegenomes.RAST.CDS.211.
- H2O + UDP-N-acetylmuramoyl-L-alanyl-D-gamma-glutamyl-meso-2,6-diaminopimelate-D-alanine ⇌ D-Alanine + UDP-N-acetylmuramoyl-L-alanyl-D-gamma-glutamyl-meso-2,6-diaminopimelate in the cytosol. UDP N acetylmuramoyl L alanyl D gamma glutamyl meso 2 6 diaminopimelate D alanine L D carboxypeptidase, encoded by Latilactobacillus_curvatus_ELA204029__testmultiplegenomes.RAST.CDS.1056.
- 45 ATP + 45 D-Alanine + prl45tca → 90 H+ + 45 Diphosphate + 45 AMP + prl45tcaala in the cytosol. D alanine polyphosphoribitol ligase (EC 6.1.1.13), encoded by Latilactobacillus_curvatus_ELA204029__testmultiplegenomes.RAST.CDS.302 and Latilactobacillus_curvatus_ELA204029__testmultiplegenomes.RAST.CDS.300 and Latilactobacillus_curvatus_ELA204029__testmultiplegenomes.RAST.CDS.301 and Latilactobacillus_curvatus_ELA204029__testmultiplegenomes.RAST.CDS.299.
- 24 ATP + 24 D-Alanine + palmtca1 → 48 H+ + 24 Diphosphate + 24 AMP + palmtcaala_D in the cytosol. palmitoyl lipoteichoic acid synthesis n24 unlinked D alanine substituted, encoded by Latilactobacillus_curvatus_ELA204029__testmultiplegenomes.RAST.CDS.302.
- 24 ATP + 24 D-Alanine + myrstca1 → 50 H+ + 24 Diphosphate + 24 AMP + myrstcaala_D in the cytosol. myristoyl lipoteichoic acid synthesis n24 unlinked D alanine substituted, encoded by Latilactobacillus_curvatus_ELA204029__testmultiplegenomes.RAST.CDS.302.
- 24 ATP + 24 D-Alanine + sttca1 → 48 H+ + 24 Diphosphate + 24 AMP + sttcaala_D in the cytosol. stearoyl lipoteichoic acid synthesis n24 unlinked D alanine substituted, encoded by Latilactobacillus_curvatus_ELA204029__testmultiplegenomes.RAST.CDS.302.
- 24 ATP + 24 D-Alanine + i17tca1 → 48 H+ + 24 Diphosphate + 24 AMP + i17tcaala_D in the cytosol. isoheptadecanoyl lipoteichoic acid synthesis n24 unlinked D alanine substituted, encoded by Latilactobacillus_curvatus_ELA204029__testmultiplegenomes.RAST.CDS.302.
- 24 ATP + 24 D-Alanine + ai17tca1 → 48 H+ + 24 Diphosphate + 24 AMP + ai17tcaala_D in the cytosol. anteisoheptadecanoyl lipoteichoic acid synthesis n24 unlinked D alanine substituted, encoded by Latilactobacillus_curvatus_ELA204029__testmultiplegenomes.RAST.CDS.302.
- 24 ATP + 24 D-Alanine + i14tca1 → 48 H+ + 24 Diphosphate + 24 AMP + i14tcaala_D in the cytosol. isotetradecanoyl lipoteichoic acid synthesis n24 unlinked D alanine substituted, encoded by Latilactobacillus_curvatus_ELA204029__testmultiplegenomes.RAST.CDS.302.
- 24 ATP + 24 D-Alanine + i15tca1 → 48 H+ + 24 Diphosphate + 24 AMP + i15tcaala_D in the cytosol. isopentadecanoyl lipoteichoic acid synthesis n24 unlinked D alanine substituted, encoded by Latilactobacillus_curvatus_ELA204029__testmultiplegenomes.RAST.CDS.302.
- 24 ATP + 24 D-Alanine + ai15tca1 → 47 H+ + 24 Diphosphate + 24 AMP + ai15tcaala_D in the cytosol. anteisopentadecanoyl lipoteichoic acid synthesis n24 unlinked D alanine substituted, encoded by Latilactobacillus_curvatus_ELA204029__testmultiplegenomes.RAST.CDS.302.
- 24 ATP + 24 D-Alanine + i16tca1 → 48 H+ + 24 Diphosphate + 24 AMP + i16tcaala_D in the cytosol. isohexadecanoyl lipoteichoic acid synthesis n24 unlinked D alanine substituted, encoded by Latilactobacillus_curvatus_ELA204029__testmultiplegenomes.RAST.CDS.302.
- H2O + Three disacharide linked murein units (tetrapeptide crosslinked tetrapeptide (A2pm->D-ala) & tetrapeptide corsslinked tetrapeptide (A2pm->D-ala)) (middle of chain) ⇌ Three disacharide linked murein units (tetrapeptide crosslinked tetrapeptide (A2pm->D-ala), one uncrosslinked tetrapaptide) (middle of chain) in the cytosol. murein D D endopeptidase murein4px4px4p periplasm, encoded by Latilactobacillus_curvatus_ELA204029__testmultiplegenomes.RAST.CDS.211 or Latilactobacillus_curvatus_ELA204029__testmultiplegenomes.RAST.CDS.992.
- Phosphate + Maltoheptaose → D-Glucose 1-phosphate + Maltohexaose in the cytosol. Maltodextrin phosphorylase maltoheptaose, encoded by unknown gene.
- H+ + NADH + 2-Demethylmenaquinone 8 → NAD+ + 2-Demethylmenaquinol 8 in the cytosol. quinone reductase (EC 1.6.5.2, 1.6.5.3), encoded by Latilactobacillus_curvatus_ELA204029__testmultiplegenomes.RAST.CDS.1937 or Latilactobacillus_curvatus_ELA204029__testmultiplegenomes.RAST.CDS.911.
- H2O + DIMP C10H12N4O7P → Phosphate + Deoxyinosine in the cytosol. 5 nucleotidase dIMP periplasm (EC 3.1.3.5), encoded by Latilactobacillus_curvatus_ELA204029__testmultiplegenomes.RAST.CDS.362.
- H+ + GMP + DATP ⇌ GDP + DADP in the cytosol. Guanylate kinase, encoded by Latilactobacillus_curvatus_ELA204029__testmultiplegenomes.RAST.CDS.477 or Latilactobacillus_curvatus_ELA204029__testmultiplegenomes.RAST.CDS.1772.
- H2O + salc6p → D-Glucose 6-phosphate + 2 Hydroxymethyl phenol in the cytosol. 6 phospho beta glucosidase, encoded by Latilactobacillus_curvatus_ELA204029__testmultiplegenomes.RAST.CDS.1795 or Latilactobacillus_curvatus_ELA204029__testmultiplegenomes.RAST.CDS.1286 or Latilactobacillus_curvatus_ELA204029__testmultiplegenomes.RAST.CDS.1634 or Latilactobacillus_curvatus_ELA204029__testmultiplegenomes.RAST.CDS.909.
- NAD+ + DTTP → H+ + NADP+ + DTDP in the cytosol. NAD kinase dTTP (EC 2.7.1.23), encoded by Latilactobacillus_curvatus_ELA204029__testmultiplegenomes.RAST.CDS.1089.
- S-Adenosyl-L-methionine + 2-Demethylmenaquinone 8 → H+ + S-Adenosyl-L-homocysteine + Menaquinone 8 in the cytosol. S adenosylmethione 2 demethylmenaquinone methyltransferase, encoded by unknown gene.
- L-Lactate + Menaquinone 8 → Pyruvate + Menaquinol 8 in the cytosol. L Lactate dehydrogenase menaquinone (EC 1.1.2.3), encoded by Latilactobacillus_curvatus_ELA204029__testmultiplegenomes.RAST.CDS.1418.
- H+ + NADH + Menaquinone 8 → NAD+ + Menaquinol 8 in the cytosol. NADH dehydrogenase menaquinone 8 0 protons (EC 1.6.5.3), encoded by Latilactobacillus_curvatus_ELA204029__testmultiplegenomes.RAST.CDS.1937 or Latilactobacillus_curvatus_ELA204029__testmultiplegenomes.RAST.CDS.911.
- ATP + 12dihdglyc ⇌ ADP + pai17 in the cytosol. isoheptadecanoyl Diacylglycerol kinase (EC 2.7.1.107), encoded by Latilactobacillus_curvatus_ELA204029__testmultiplegenomes.RAST.CDS.1714.
- CTP + pai17 → H+ + Diphosphate + cdpdihpdecg in the cytosol. isoheptadecanoyl phosphatidate cytidylyltransferase (EC 2.7.7.41), encoded by Latilactobacillus_curvatus_ELA204029__testmultiplegenomes.RAST.CDS.1233.
- ATP + 12daihdglyc ⇌ ADP + paai17 in the cytosol. anteisoheptadecanoyl Diacylglycerol kinase (EC 2.7.1.107), encoded by Latilactobacillus_curvatus_ELA204029__testmultiplegenomes.RAST.CDS.1714.
- CTP + paai17 → H+ + Diphosphate + cdpdaihpdecg in the cytosol. anteisoheptadecanoyl phosphatidate cytidylyltransferase (EC 2.7.7.41), encoded by Latilactobacillus_curvatus_ELA204029__testmultiplegenomes.RAST.CDS.1233.
- ATP + 12ditdglyc ⇌ ADP + pai14 in the cytosol. isotetradecanoyl Diacylglycerol kinase (EC 2.7.1.107), encoded by Latilactobacillus_curvatus_ELA204029__testmultiplegenomes.RAST.CDS.1714.
- CTP + pai14 → H+ + Diphosphate + cdpditdecg in the cytosol. isotetradecanoyl phosphatidate cytidylyltransferase (EC 2.7.7.41), encoded by Latilactobacillus_curvatus_ELA204029__testmultiplegenomes.RAST.CDS.1233.
- ATP + 12dipdglyc ⇌ ADP + pai15 in the cytosol. isopentadecanoyl Diacylglycerol kinase (EC 2.7.1.107), encoded by Latilactobacillus_curvatus_ELA204029__testmultiplegenomes.RAST.CDS.1714.
- CTP + pai15 → H+ + Diphosphate + cdpdipdecg in the cytosol. isopentadecanoyl phosphatidate cytidylyltransferase (EC 2.7.7.41), encoded by Latilactobacillus_curvatus_ELA204029__testmultiplegenomes.RAST.CDS.1233.
- ATP + 12daipdglyc ⇌ ADP + paai15 in the cytosol. anteisopentadecanoyl Diacylglycerol kinase (EC 2.7.1.107), encoded by Latilactobacillus_curvatus_ELA204029__testmultiplegenomes.RAST.CDS.1714.
- CTP + paai15 → H+ + Diphosphate + cdpdaipdecg in the cytosol. anteisopentadecanoyl phosphatidate cytidylyltransferase (EC 2.7.7.41), encoded by Latilactobacillus_curvatus_ELA204029__testmultiplegenomes.RAST.CDS.1233.
- ATP + 12dixdglyc → ADP + pai16 in the cytosol. isohexadecanoyl Diacylglycerol kinase (EC 2.7.1.107), encoded by Latilactobacillus_curvatus_ELA204029__testmultiplegenomes.RAST.CDS.1714.
- CTP + pai16 → H+ + Diphosphate + cdpdihdecg in the cytosol. isohexadecanoyl phosphatidate cytidylyltransferase (EC 2.7.7.41), encoded by Latilactobacillus_curvatus_ELA204029__testmultiplegenomes.RAST.CDS.1233.
- 24 UDP-N-acetyl-D-glucosamine + palmtca1 ⇌ 24 UDP + palmtcaacgam in the cytosol. palmitoyl lipoteichoic acid synthesis n24 linked N acetylglucosamine substituted (EC 2.7.8.-), encoded by Latilactobacillus_curvatus_ELA204029__testmultiplegenomes.RAST.CDS.333.
- 24 UDP-N-acetyl-D-glucosamine + myrstca1 ⇌ 24 UDP + myrstcaacgam in the cytosol. myristoyl lipoteichoic acid synthesis n24 linked N acetylglucosamine substituted (EC 2.7.8.-), encoded by Latilactobacillus_curvatus_ELA204029__testmultiplegenomes.RAST.CDS.333.
- 24 UDP-N-acetyl-D-glucosamine + sttca1 ⇌ 24 UDP + sttcaacgam in the cytosol. stearoyl lipoteichoic acid synthesis n24 linked N acetylglucosamine substituted (EC 2.7.8.-), encoded by Latilactobacillus_curvatus_ELA204029__testmultiplegenomes.RAST.CDS.333.
- 24 UDP-N-acetyl-D-glucosamine + i14tca1 ⇌ 24 UDP + i14tcaacgam in the cytosol. isotetradecanoyl lipoteichoic acid synthesis n24 linked N acetylglucosamine substituted (EC 2.7.8.-), encoded by Latilactobacillus_curvatus_ELA204029__testmultiplegenomes.RAST.CDS.333.
- 24 UDP-N-acetyl-D-glucosamine + i15tca1 ⇌ 24 UDP + i15tcaacgam in the cytosol. isopentadecanoyl lipoteichoic acid synthesis n24 linked N acetylglucosamine substituted (EC 2.7.8.-), encoded by Latilactobacillus_curvatus_ELA204029__testmultiplegenomes.RAST.CDS.333.
- 24 UDP-N-acetyl-D-glucosamine + ai15tca1 ⇌ 24 UDP + ai15tcaacgam in the cytosol. anteisopentadecanoyl lipoteichoic acid synthesis n24 linked N acetylglucosamine substituted (EC 2.7.8.-), encoded by Latilactobacillus_curvatus_ELA204029__testmultiplegenomes.RAST.CDS.333.
- 24 UDP-N-acetyl-D-glucosamine + i16tca1 ⇌ 24 UDP + i16tcaacgam in the cytosol. isohexadecanoyl lipoteichoic acid synthesis n24 linked N acetylglucosamine substituted (EC 2.7.8.-), encoded by Latilactobacillus_curvatus_ELA204029__testmultiplegenomes.RAST.CDS.333.
- O2 + 2 2-Octaprenylphenol → 2 2-Octaprenyl-6-hydroxyphenol in the cytosol. 2 octaprenylphenol hydroxylase, encoded by unknown gene.
- H2O + alaasp ⇌ L-Aspartate + L-Alanine in the cytosol. RXN0 6975c (EC 3.4.13.18), encoded by Latilactobacillus_curvatus_ELA204029__testmultiplegenomes.RAST.CDS.1703.
- H2O + H+ + metala ⇌ L-Methionine + L-Alanine in the cytosol. methionyl aminopeptidase, encoded by Latilactobacillus_curvatus_ELA204029__testmultiplegenomes.RAST.CDS.1703.
- H2O + alagln ⇌ L-Glutamine + L-Alanine in the cytosol. RXN0 6976c (EC 3.4.13.18), encoded by Latilactobacillus_curvatus_ELA204029__testmultiplegenomes.RAST.CDS.1703.
- H2O + alaglu ⇌ L-Glutamate + L-Alanine in the cytosol. methionyl aminopeptidase, encoded by Latilactobacillus_curvatus_ELA204029__testmultiplegenomes.RAST.CDS.1703.
- H2O + L-alanylglycine ⇌ L-Alanine + Glycine in the cytosol. RXN0 6977c (EC 3.4.13.18), encoded by Latilactobacillus_curvatus_ELA204029__testmultiplegenomes.RAST.CDS.1703.
- H2O + L alaninylhistidine ⇌ L-Alanine + L-Histidine in the cytosol. RXN0 6978c (EC 3.4.13.18), encoded by Latilactobacillus_curvatus_ELA204029__testmultiplegenomes.RAST.CDS.1703.
- H2O + L alaninylthreonine ⇌ L-Alanine + L-Threonine in the cytosol. methionyl aminopeptidase, encoded by Latilactobacillus_curvatus_ELA204029__testmultiplegenomes.RAST.CDS.1703.
- H2O + L glycinylglutamate ⇌ L-Glutamate + Glycine in the cytosol. methionyl aminopeptidase, encoded by Latilactobacillus_curvatus_ELA204029__testmultiplegenomes.RAST.CDS.1703.
- ATP + L-Glutamate + 10-Formyltetrahydrofolate → ADP + Phosphate + H+ + 10-Formyltetrahydrofolyl L-glutamate in the cytosol. 10 Formyltetrahydrofolate L glutamate ligase ADP forming (EC 6.3.2.12, 6.3.2.17), encoded by Latilactobacillus_curvatus_ELA204029__testmultiplegenomes.RAST.CDS.1329 and Latilactobacillus_curvatus_ELA204029__testmultiplegenomes.RAST.CDS.1329.
- H2O + L Glycinylmethionine ⇌ L-Methionine + Glycine in the cytosol. RXN0 6974c (EC 3.4.13.18), encoded by Latilactobacillus_curvatus_ELA204029__testmultiplegenomes.RAST.CDS.1703.
- H2O + glyasp ⇌ L-Aspartate + Glycine in the cytosol. RXN0 6987c (EC 3.4.13.18), encoded by Latilactobacillus_curvatus_ELA204029__testmultiplegenomes.RAST.CDS.1703.
- H2O + glyasn ⇌ L-Asparagine + Glycine in the cytosol. methionyl aminopeptidase, encoded by Latilactobacillus_curvatus_ELA204029__testmultiplegenomes.RAST.CDS.1703.
- H2O + L glycinylglutamine ⇌ L-Glutamine + Glycine in the cytosol. RXN0 6983c (EC 3.4.13.18), encoded by Latilactobacillus_curvatus_ELA204029__testmultiplegenomes.RAST.CDS.1703.
- H2O + glycys ⇌ Glycine + L-Cysteine in the cytosol. Gly Cys aminopeptidase (EC 3.4.11.2), encoded by Latilactobacillus_curvatus_ELA204029__testmultiplegenomes.RAST.CDS.1703.
- H2O + Glycylleucine ⇌ Glycine + L-Leucine in the cytosol. Gly Leu aminopeptidase (EC 3.4.11.2), encoded by Latilactobacillus_curvatus_ELA204029__testmultiplegenomes.RAST.CDS.1703.
- H2O + Glycylphenylalanine ⇌ Glycine + L-Phenylalanine in the cytosol. Gly Phe aminopeptidase (EC 3.4.11.2), encoded by Latilactobacillus_curvatus_ELA204029__testmultiplegenomes.RAST.CDS.1703.
- H2O + glytyr ⇌ Glycine + L-Tyrosine in the cytosol. Gly Try aminopeptidase (EC 3.4.11.2), encoded by Latilactobacillus_curvatus_ELA204029__testmultiplegenomes.RAST.CDS.1703.
- H2O + Glycylproline → Glycine + L-Proline in the cytosol. methionyl aminopeptidase, encoded by Latilactobacillus_curvatus_ELA204029__testmultiplegenomes.RAST.CDS.1703.
- H2O + L alaninylleucine → L-Alanine + L-Leucine in the cytosol. RXN0 6979c (EC 3.4.13.18), encoded by Latilactobacillus_curvatus_ELA204029__testmultiplegenomes.RAST.CDS.1703.
- → proteinsynth in the cytosol. Protein biosynthesis, encoded by (Latilactobacillus_curvatus_ELA204029__testmultiplegenomes.RAST.CDS.1331 and Latilactobacillus_curvatus_ELA204029__testmultiplegenomes.RAST.CDS.1391 and Latilactobacillus_curvatus_ELA204029__testmultiplegenomes.RAST.CDS.1376 and Latilactobacillus_curvatus_ELA204029__testmultiplegenomes.RAST.CDS.1390 and Latilactobacillus_curvatus_ELA204029__testmultiplegenomes.RAST.CDS.1717 and Latilactobacillus_curvatus_ELA204029__testmultiplegenomes.RAST.CDS.1718 and Latilactobacillus_curvatus_ELA204029__testmultiplegenomes.RAST.CDS.519 and Latilactobacillus_curvatus_ELA204029__testmultiplegenomes.RAST.CDS.1314 and Latilactobacillus_curvatus_ELA204029__testmultiplegenomes.RAST.CDS.290 and Latilactobacillus_curvatus_ELA204029__testmultiplegenomes.RAST.CDS.1379 and Latilactobacillus_curvatus_ELA204029__testmultiplegenomes.RAST.CDS.1373 and Latilactobacillus_curvatus_ELA204029__testmultiplegenomes.RAST.CDS.1240 and Latilactobacillus_curvatus_ELA204029__testmultiplegenomes.RAST.CDS.1385 and Latilactobacillus_curvatus_ELA204029__testmultiplegenomes.RAST.CDS.791 and Latilactobacillus_curvatus_ELA204029__testmultiplegenomes.RAST.CDS.1406 and Latilactobacillus_curvatus_ELA204029__testmultiplegenomes.RAST.CDS.1362 and Latilactobacillus_curvatus_ELA204029__testmultiplegenomes.RAST.CDS.1384 and Latilactobacillus_curvatus_ELA204029__testmultiplegenomes.RAST.CDS.1710 and Latilactobacillus_curvatus_ELA204029__testmultiplegenomes.RAST.CDS.1524 and Latilactobacillus_curvatus_ELA204029__testmultiplegenomes.RAST.CDS.462 and Latilactobacillus_curvatus_ELA204029__testmultiplegenomes.RAST.CDS.1369 and Latilactobacillus_curvatus_ELA204029__testmultiplegenomes.RAST.CDS.1070 and Latilactobacillus_curvatus_ELA204029__testmultiplegenomes.RAST.CDS.768 and Latilactobacillus_curvatus_ELA204029__testmultiplegenomes.RAST.CDS.1371 and Latilactobacillus_curvatus_ELA204029__testmultiplegenomes.RAST.CDS.464 and Latilactobacillus_curvatus_ELA204029__testmultiplegenomes.RAST.CDS.1652 and Latilactobacillus_curvatus_ELA204029__testmultiplegenomes.RAST.CDS.941 and Latilactobacillus_curvatus_ELA204029__testmultiplegenomes.RAST.CDS.1824 and Latilactobacillus_curvatus_ELA204029__testmultiplegenomes.RAST.CDS.152 and Latilactobacillus_curvatus_ELA204029__testmultiplegenomes.RAST.CDS.965 and Latilactobacillus_curvatus_ELA204029__testmultiplegenomes.RAST.CDS.1383 and Latilactobacillus_curvatus_ELA204029__testmultiplegenomes.RAST.CDS.1370 and Latilactobacillus_curvatus_ELA204029__testmultiplegenomes.RAST.CDS.937 and Latilactobacillus_curvatus_ELA204029__testmultiplegenomes.RAST.CDS.1386 and Latilactobacillus_curvatus_ELA204029__testmultiplegenomes.RAST.CDS.1082 and Latilactobacillus_curvatus_ELA204029__testmultiplegenomes.RAST.CDS.255 and Latilactobacillus_curvatus_ELA204029__testmultiplegenomes.RAST.CDS.1400 and Latilactobacillus_curvatus_ELA204029__testmultiplegenomes.RAST.CDS.1381 and Latilactobacillus_curvatus_ELA204029__testmultiplegenomes.RAST.CDS.1631 and Latilactobacillus_curvatus_ELA204029__testmultiplegenomes.RAST.CDS.551 and Latilactobacillus_curvatus_ELA204029__testmultiplegenomes.RAST.CDS.1382 and Latilactobacillus_curvatus_ELA204029__testmultiplegenomes.RAST.CDS.31 and Latilactobacillus_curvatus_ELA204029__testmultiplegenomes.RAST.CDS.977 and Latilactobacillus_curvatus_ELA204029__testmultiplegenomes.RAST.CDS.1525 and Latilactobacillus_curvatus_ELA204029__testmultiplegenomes.RAST.CDS.1650 and Latilactobacillus_curvatus_ELA204029__testmultiplegenomes.RAST.CDS.1378 and Latilactobacillus_curvatus_ELA204029__testmultiplegenomes.RAST.CDS.1336 and Latilactobacillus_curvatus_ELA204029__testmultiplegenomes.RAST.CDS.1377 and Latilactobacillus_curvatus_ELA204029__testmultiplegenomes.RAST.CDS.481 and (Latilactobacillus_curvatus_ELA204029__testmultiplegenomes.RAST.CDS.932 or Latilactobacillus_curvatus_ELA204029__testmultiplegenomes.RAST.CDS.728) and Latilactobacillus_curvatus_ELA204029__testmultiplegenomes.RAST.CDS.1438 and Latilactobacillus_curvatus_ELA204029__testmultiplegenomes.RAST.CDS.515 and Latilactobacillus_curvatus_ELA204029__testmultiplegenomes.RAST.CDS.1363 and Latilactobacillus_curvatus_ELA204029__testmultiplegenomes.RAST.CDS.221 and Latilactobacillus_curvatus_ELA204029__testmultiplegenomes.RAST.CDS.227 and Latilactobacillus_curvatus_ELA204029__testmultiplegenomes.RAST.CDS.1641 and Latilactobacillus_curvatus_ELA204029__testmultiplegenomes.RAST.CDS.787 and (Latilactobacillus_curvatus_ELA204029__testmultiplegenomes.RAST.CDS.429 or Latilactobacillus_curvatus_ELA204029__testmultiplegenomes.RAST.CDS.767) and Latilactobacillus_curvatus_ELA204029__testmultiplegenomes.RAST.CDS.788 and Latilactobacillus_curvatus_ELA204029__testmultiplegenomes.RAST.CDS.1368 and Latilactobacillus_curvatus_ELA204029__testmultiplegenomes.RAST.CDS.488 and Latilactobacillus_curvatus_ELA204029__testmultiplegenomes.RAST.CDS.1523 and Latilactobacillus_curvatus_ELA204029__testmultiplegenomes.RAST.CDS.1393 and Latilactobacillus_curvatus_ELA204029__testmultiplegenomes.RAST.CDS.1399 and Latilactobacillus_curvatus_ELA204029__testmultiplegenomes.RAST.CDS.1374 and Latilactobacillus_curvatus_ELA204029__testmultiplegenomes.RAST.CDS.1648 and Latilactobacillus_curvatus_ELA204029__testmultiplegenomes.RAST.CDS.1380 and Latilactobacillus_curvatus_ELA204029__testmultiplegenomes.RAST.CDS.196 and Latilactobacillus_curvatus_ELA204029__testmultiplegenomes.RAST.CDS.1009 and Latilactobacillus_curvatus_ELA204029__testmultiplegenomes.RAST.CDS.1367 and Latilactobacillus_curvatus_ELA204029__testmultiplegenomes.RAST.CDS.1372 and Latilactobacillus_curvatus_ELA204029__testmultiplegenomes.RAST.CDS.1375 and Latilactobacillus_curvatus_ELA204029__testmultiplegenomes.RAST.CDS.1010) or Latilactobacillus_curvatus_ELA204029__testmultiplegenomes.RAST.CDS.1411 or Latilactobacillus_curvatus_ELA204029__testmultiplegenomes.RAST.CDS.936 or Latilactobacillus_curvatus_ELA204029__testmultiplegenomes.RAST.CDS.942.
- → dnarep in the cytosol. DNA replication, encoded by Latilactobacillus_curvatus_ELA204029__testmultiplegenomes.RAST.CDS.1230 or (Latilactobacillus_curvatus_ELA204029__testmultiplegenomes.RAST.CDS.44 and Latilactobacillus_curvatus_ELA204029__testmultiplegenomes.RAST.CDS.1647 and Latilactobacillus_curvatus_ELA204029__testmultiplegenomes.RAST.CDS.55 and Latilactobacillus_curvatus_ELA204029__testmultiplegenomes.RAST.CDS.953 and Latilactobacillus_curvatus_ELA204029__testmultiplegenomes.RAST.CDS.480 and Latilactobacillus_curvatus_ELA204029__testmultiplegenomes.RAST.CDS.1643 and Latilactobacillus_curvatus_ELA204029__testmultiplegenomes.RAST.CDS.1646 and Latilactobacillus_curvatus_ELA204029__testmultiplegenomes.RAST.CDS.792 and Latilactobacillus_curvatus_ELA204029__testmultiplegenomes.RAST.CDS.947 and Latilactobacillus_curvatus_ELA204029__testmultiplegenomes.RAST.CDS.1642 and Latilactobacillus_curvatus_ELA204029__testmultiplegenomes.RAST.CDS.500 and Latilactobacillus_curvatus_ELA204029__testmultiplegenomes.RAST.CDS.45 and Latilactobacillus_curvatus_ELA204029__testmultiplegenomes.RAST.CDS.36 and Latilactobacillus_curvatus_ELA204029__testmultiplegenomes.RAST.CDS.78 and Latilactobacillus_curvatus_ELA204029__testmultiplegenomes.RAST.CDS.1011 and Latilactobacillus_curvatus_ELA204029__testmultiplegenomes.RAST.CDS.1649) or Latilactobacillus_curvatus_ELA204029__testmultiplegenomes.RAST.CDS.1720.
- → rnatrans in the cytosol. RNA transcription, encoded by Latilactobacillus_curvatus_ELA204029__testmultiplegenomes.RAST.CDS.1640 and Latilactobacillus_curvatus_ELA204029__testmultiplegenomes.RAST.CDS.845 and Latilactobacillus_curvatus_ELA204029__testmultiplegenomes.RAST.CDS.1721 and (Latilactobacillus_curvatus_ELA204029__testmultiplegenomes.RAST.CDS.1360 or Latilactobacillus_curvatus_ELA204029__testmultiplegenomes.RAST.CDS.1359 or Latilactobacillus_curvatus_ELA204029__testmultiplegenomes.RAST.CDS.623) and Latilactobacillus_curvatus_ELA204029__testmultiplegenomes.RAST.CDS.846 and Latilactobacillus_curvatus_ELA204029__testmultiplegenomes.RAST.CDS.1217 and (Latilactobacillus_curvatus_ELA204029__testmultiplegenomes.RAST.CDS.623 or Latilactobacillus_curvatus_ELA204029__testmultiplegenomes.RAST.CDS.1359 or Latilactobacillus_curvatus_ELA204029__testmultiplegenomes.RAST.CDS.1360) and Latilactobacillus_curvatus_ELA204029__testmultiplegenomes.RAST.CDS.499 and Latilactobacillus_curvatus_ELA204029__testmultiplegenomes.RAST.CDS.1392.
- Ammonium + Glyoxylate → H2O + imogly in the cytosol. RXN 13329c, encoded by unknown gene.
- 2 ATP + Reduced-Flavoproteins + 2 Cbi(II) ⇌ 3 H+ + 2 Inorganic triphosphate + 2 Adenosyl cobinamide + Oxidized-Flavoproteins in the cytosol. R_rxn42230 (EC 2.5.1.17), encoded by Latilactobacillus_curvatus_ELA204029__testmultiplegenomes.RAST.CDS.1351.
- AMP + Inorganic triphosphate ⇌ ADP + Diphosphate in the cytosol. adenylate kinase Inorganic triphosphate, encoded by Latilactobacillus_curvatus_ELA204029__testmultiplegenomes.RAST.CDS.1388.